AGORA2 Escherichia coli MS 196 1: Steroid metabolism
Organism: Escherichia coli MS 196 1
3 reactions and 5 genes.

1. 3alpha,7alpha,24-trihydroxy-5beta-cholestanoyl-CoA oxidoreductase (NAD)
   25(S)-trihydroxycoprostanoyl-CoA + Nicotinamide adenine dinucleotide <=> 3a,7a-Dihydroxy-5b-24-oxocholestanoyl-CoA + proton + Nicotinamide adenine dinucleotide - reduced  (cytosol)
   Genes: HMPREF9551_RS15405 or HMPREF9551_RS03310

2. 11-Deoxycorticosterone ketol-isomerase
   11-deoxycorticosterone <=> 20-Hydroxy-3-oxopregn-4-en-21-al  (cytosol)
   Genes: WP_000724158.1 or HMPREF9551_RS11095

3. 20Alpha-Hydroxycholesterol, Hydrogen-Donor:Oxygen Oxidoreductase (17-Alpha-Hydroxylating), EC 1.14.99.9
   20-hydroxycholesterol + proton + Nicotinamide adenine dinucleotide phosphate - reduced + O2 => 17Alpha,20Alpha-Dihydroxycholesterol + Water + Nicotinamide adenine dinucleotide phosphate  (cytosol)
   Genes: WP_000105636.1
   KEGG R04853

Genes: HMPREF9551_RS15405, HMPREF9551_RS03310, WP_000724158.1, HMPREF9551_RS11095, WP_000105636.1